A KEGG organism pathway
Organism: Vreelandella neptunia ATCC BAA-805 (Prokaryotes > Bacteria > other Gammaproteobacteria > Vreelandella)
Derived from the reference map by orthology, which does not show that the pathway is active here.

[Reaction sequence 1]
Step 1: alpha-D-Glucose => alpha-D-Glucose 6-phosphate. ATP + alpha-D-Glucose <=> ADP + alpha-D-Glucose 6-phosphate (R01786, EC 2.7.1.2). Catalysed by glucokinase: glk (SR894_11900).
Step 2: alpha-D-Glucose 6-phosphate <=> D-Fructose 6-phosphate (R13199, EC 5.3.1.9). Catalysed by glucose-6-phosphate isomerase: pgi (SR894_06975), pgi (SR894_12095).
Step 3: D-Fructose 6-phosphate => D-Fructose 1,6-bisphosphate. ATP + D-Fructose 6-phosphate <=> ADP + D-Fructose 1,6-bisphosphate (R00756, EC 2.7.1.11). Catalysed by ATP-dependent phosphofructokinase / diphosphate-dependent phosphofructokinase: SR894_11165.
Step 4: D-Fructose 1,6-bisphosphate <=> Glycerone phosphate + D-Glyceraldehyde 3-phosphate (R01068, EC 4.1.2.13). Catalysed by fructose-bisphosphate aldolase, class II: fba (SR894_22800); fructose-bisphosphate aldolase, class I: SR894_18245.
Step 5: Glycerone phosphate <=> D-Glyceraldehyde 3-phosphate. D-Glyceraldehyde 3-phosphate <=> Glycerone phosphate (R01015, EC 5.3.1.1). Catalysed by triosephosphate isomerase (TIM): tpiA (SR894_01445).
Step 6: D-Glyceraldehyde 3-phosphate <=> 3-Phospho-D-glyceroyl phosphate. D-Glyceraldehyde 3-phosphate + Orthophosphate + NAD+ <=> 3-Phospho-D-glyceroyl phosphate + NADH + H+ (R01061, EC 1.2.1.12). Catalysed by glyceraldehyde 3-phosphate dehydrogenase (phosphorylating): SR894_11250, gap (SR894_12060).
Step 7: 3-Phospho-D-glyceroyl phosphate <=> 3-Phospho-D-glycerate. ATP + 3-Phospho-D-glycerate <=> ADP + 3-Phospho-D-glyceroyl phosphate (R01512, EC 2.7.2.3). Catalysed by phosphoglycerate kinase: SR894_22805.
Step 8: 3-Phospho-D-glycerate <=> 2-Phospho-D-glycerate. 2-Phospho-D-glycerate <=> 3-Phospho-D-glycerate (R01518, EC 5.4.2.11, 5.4.2.12). Catalysed by 2,3-bisphosphoglycerate-dependent phosphoglycerate mutase: SR894_06690; 2,3-bisphosphoglycerate-independent phosphoglycerate mutase: gpmI (SR894_22705).
Step 9: 2-Phospho-D-glycerate <=> Phosphoenolpyruvate. 2-Phospho-D-glycerate <=> Phosphoenolpyruvate + H2O (R00658, EC 4.2.1.11). Catalysed by enolase 1/2/3: eno (SR894_03060).
Step 10: Phosphoenolpyruvate => Pyruvate. ATP + Pyruvate <=> ADP + Phosphoenolpyruvate (R00200, EC 2.7.1.40). Catalysed by pyruvate kinase: pyk (SR894_12065), pyk (SR894_15655).

[Reaction sequence 2]
Step 1: Acetyl-CoA + Oxaloacetate <=> Citrate. Citrate + CoA <=> Acetyl-CoA + H2O + Oxaloacetate (R00351, EC 2.3.3.1, 2.3.3.5). Catalysed by citrate synthase: gltA (SR894_05350); 2-methylcitrate synthase: prpC (SR894_12740).
Step 2: Citrate => Isocitrate. Citrate <=> cis-Aconitate + H2O (R01325, EC 4.2.1.3). Catalysed by aconitate hydratase 2 / 2-methylisocitrate dehydratase: acnB (SR894_09385); aconitate hydratase A / 2-methylisocitrate dehydratase: acnA (SR894_17235). Then: Isocitrate <=> cis-Aconitate + H2O (R01900, EC 4.2.1.3). Catalysed by aconitate hydratase 2 / 2-methylisocitrate dehydratase: acnB; aconitate hydratase A / 2-methylisocitrate dehydratase: acnA. Alternatively: Citrate <=> Isocitrate (R01324, EC 4.2.1.3). Catalysed by aconitate hydratase 2 / 2-methylisocitrate dehydratase: acnB; aconitate hydratase A / 2-methylisocitrate dehydratase: acnA.
Step 3: Isocitrate => 2-Oxoglutarate. Isocitrate + NADP+ <=> Oxalosuccinate + NADPH + H+ (R01899, EC 1.1.1.42). Catalysed by isocitrate dehydrogenase: SR894_05590. Then: Oxalosuccinate <=> 2-Oxoglutarate + CO2 (R00268, EC 1.1.1.42). Catalysed by isocitrate dehydrogenase: SR894_05590. Alternatively: Isocitrate + NADP+ <=> 2-Oxoglutarate + CO2 + NADPH + H+ (R00267, EC 1.1.1.42). Catalysed by isocitrate dehydrogenase: SR894_05590. Alternatively: Isocitrate + NAD+ <=> 2-Oxoglutarate + CO2 + NADH + H+ (R00709, EC 1.1.1.41). Catalysed by isocitrate dehydrogenase (NAD+): SR894_15260.
Step 4: 2-Oxoglutarate + Enzyme N6-(lipoyl)lysine => [Dihydrolipoyllysine-residue succinyltransferase] S-succinyldihydrolipoyllysine. 2-Oxoglutarate + Thiamin diphosphate <=> 3-Carboxy-1-hydroxypropyl-ThPP + CO2 (R00621, EC 1.2.4.2). Catalysed by 2-oxoglutarate dehydrogenase E1 component: SR894_05375. Then: 3-Carboxy-1-hydroxypropyl-ThPP + Enzyme N6-(lipoyl)lysine <=> [Dihydrolipoyllysine-residue succinyltransferase] S-succinyldihydrolipoyllysine + Thiamin diphosphate (R03316, EC 1.2.4.2). Catalysed by 2-oxoglutarate dehydrogenase E1 component: SR894_05375. Alternatively: 2-Oxoglutarate + Enzyme N6-(lipoyl)lysine <=> [Dihydrolipoyllysine-residue succinyltransferase] S-succinyldihydrolipoyllysine + CO2 (R01700, EC 1.2.4.2). Catalysed by 2-oxoglutarate dehydrogenase E1 component: SR894_05375.
Step 5: [Dihydrolipoyllysine-residue succinyltransferase] S-succinyldihydrolipoyllysine => Succinyl-CoA + Enzyme N6-(dihydrolipoyl)lysine. Succinyl-CoA + Enzyme N6-(dihydrolipoyl)lysine <=> CoA + [Dihydrolipoyllysine-residue succinyltransferase] S-succinyldihydrolipoyllysine (R02570, EC 2.3.1.61). Catalysed by 2-oxoglutarate dehydrogenase E2 component (dihydrolipoamide succinyltransferase): odhB (SR894_05380).
Step 6: Enzyme N6-(dihydrolipoyl)lysine => Enzyme N6-(lipoyl)lysine. Enzyme N6-(dihydrolipoyl)lysine + NAD+ <=> Enzyme N6-(lipoyl)lysine + NADH + H+ (R07618, EC 1.8.1.4). Catalysed by dihydrolipoyl dehydrogenase: lpdA (SR894_05385).
Step 7: Succinyl-CoA <=> Succinate. ATP + Succinate + CoA <=> ADP + Orthophosphate + Succinyl-CoA (R00405, EC 6.2.1.5). Catalysed by succinyl-CoA synthetase alpha subunit: sucD (SR894_05395); succinyl-CoA synthetase beta subunit: sucC (SR894_05390).
Step 8: Succinate <=> Fumarate. Quinone + Succinate <=> Hydroquinone + Fumarate (R02164, EC 1.3.5.1). Catalysed by succinate dehydrogenase flavoprotein subunit: sdhA (SR894_05365); succinate dehydrogenase iron-sulfur subunit: SR894_05370; succinate dehydrogenase cytochrome b subunit: sdhC (SR894_05355); succinate dehydrogenase membrane anchor subunit: sdhD (SR894_05360); succinate dehydrogenase flavoprotein subunit: frdA (SR894_18335); succinate dehydrogenase iron-sulfur subunit: SR894_18330; succinate dehydrogenase subunit D: frdD (SR894_18320).
Step 9: Fumarate <=> (S)-Malate. (S)-Malate <=> Fumarate + H2O (R01082, EC 4.2.1.2). Catalysed by fumarate hydratase, class I: SR894_10490; fumarate hydratase, class II: SR894_09230.
Step 10: (S)-Malate <=> Oxaloacetate. (S)-Malate + NAD+ <=> Oxaloacetate + NADH + H+ (R00342, EC 1.1.1.37). Catalysed by malate dehydrogenase: SR894_06490.

[Reaction sequence 3]
Step 1: Oxaloacetate + Propanoyl-CoA <=> 2-Methylcitrate. 2-Methylcitrate + CoA <=> Propanoyl-CoA + Oxaloacetate + H2O (R00931, EC 2.3.3.5). Catalysed by 2-methylcitrate synthase: prpC.
Step 2: 2-Methylcitrate => 2-Methyl-trans-aconitate. 2-Methylcitrate <=> 2-Methyl-trans-aconitate + H2O (R11263, EC 4.2.1.117). Catalysed by 2-methylcitrate dehydratase (2-methyl-trans-aconitate forming): acnD (SR894_12735).
Step 3: 2-Methyl-trans-aconitate <=> (Z)-But-2-ene-1,2,3-tricarboxylate (R11264, EC 5.3.3.-). Catalysed by 2-methylaconitate isomerase: prpF (SR894_12730).
  Alternative to steps 2-3: 2-Methylcitrate => (Z)-But-2-ene-1,2,3-tricarboxylate. 2-Methylcitrate <=> (Z)-But-2-ene-1,2,3-tricarboxylate + H2O (R04424, EC 4.2.1.79). Catalysed by 2-methylcitrate dehydratase: prpD (SR894_12725).
Step 4: (Z)-But-2-ene-1,2,3-tricarboxylate <=> (2S,3R)-3-Hydroxybutane-1,2,3-tricarboxylate. (2S,3R)-3-Hydroxybutane-1,2,3-tricarboxylate <=> (Z)-But-2-ene-1,2,3-tricarboxylate + H2O (R04425, EC 4.2.1.99). Catalysed by aconitate hydratase 2 / 2-methylisocitrate dehydratase: acnB; aconitate hydratase A / 2-methylisocitrate dehydratase: acnA.
Step 5: (2S,3R)-3-Hydroxybutane-1,2,3-tricarboxylate <=> Succinate. (2S,3R)-3-Hydroxybutane-1,2,3-tricarboxylate <=> Pyruvate + Succinate (R00409, EC 4.1.3.30). Catalysed by isocitrate/methylisocitrate lyase: SR894_05550; methylisocitrate lyase: prpB (SR894_12745).
Step 6: Succinate <=> Fumarate. Reaction R02164 (sdhA, SR894_05370, sdhC, sdhD, frdA, SR894_18330, frdD), as in step 8 of reaction sequence 2.
Step 7: Fumarate <=> (S)-Malate. Reaction R01082 (SR894_10490, SR894_09230), as in step 9 of reaction sequence 2.
Step 8: (S)-Malate <=> Oxaloacetate. Reaction R00342 (SR894_06490), as in step 10 of reaction sequence 2.

[Reaction sequence 4]
Step 1: D-Fructose 6-phosphate + D-Glyceraldehyde 3-phosphate <=> D-Erythrose 4-phosphate + D-Xylulose 5-phosphate (R01067, EC 2.2.1.1). Catalysed by transketolase: SR894_14370, SR894_14375, tkt (SR894_14455), tkt (SR894_22825).
Step 2: D-Erythrose 4-phosphate + D-Fructose 6-phosphate <=> Sedoheptulose 7-phosphate + D-Glyceraldehyde 3-phosphate. Sedoheptulose 7-phosphate + D-Glyceraldehyde 3-phosphate <=> D-Erythrose 4-phosphate + D-Fructose 6-phosphate (R08575, EC 2.2.1.2). Catalysed by transaldolase: tal (SR894_05250), tal (SR894_14450).
Step 3: Sedoheptulose 7-phosphate + D-Glyceraldehyde 3-phosphate <=> D-Ribose 5-phosphate + D-Xylulose 5-phosphate (R01641, EC 2.2.1.1). Catalysed by transketolase: SR894_14370, SR894_14375, tkt.
Step 4: D-Xylulose 5-phosphate <=> D-Ribulose 5-phosphate. D-Ribulose 5-phosphate <=> D-Xylulose 5-phosphate (R01529, EC 5.1.3.1). Catalysed by ribulose-phosphate 3-epimerase: rpe (SR894_12855).
Step 5: D-Ribulose 5-phosphate <=> D-Ribose 5-phosphate. D-Ribose 5-phosphate <=> D-Ribulose 5-phosphate (R01056, EC 5.3.1.6). Catalysed by ribose 5-phosphate isomerase A: rpiA (SR894_22650); ribose 5-phosphate isomerase B: SR894_14445.

[Reaction sequence 5]
Step 1: Acetyl-CoA + Oxaloacetate <=> Citrate. Reaction R00351 (gltA, prpC), as in step 1 of reaction sequence 2.
Step 2: Citrate => cis-Aconitate. Reaction R01325 (acnB, acnA), as in step 2 of reaction sequence 2.
Step 3: cis-Aconitate => Isocitrate. Reaction R01900 (acnB, acnA), as in step 2 of reaction sequence 2.
Step 4: Isocitrate => Glyoxylate. Isocitrate <=> Succinate + Glyoxylate (R00479, EC 4.1.3.1). Catalysed by isocitrate/methylisocitrate lyase: SR894_05550.
Step 5: Acetyl-CoA + Glyoxylate <=> (S)-Malate. (S)-Malate + CoA <=> Acetyl-CoA + H2O + Glyoxylate (R00472, EC 2.3.3.9). Catalysed by malate synthase: SR894_21175.
Step 6: (S)-Malate <=> Oxaloacetate. Reaction R00342 (SR894_06490), as in step 10 of reaction sequence 2.

[Reaction sequence 6]
Step 1: beta-D-Glucose 6-phosphate => D-Glucono-1,5-lactone 6-phosphate. beta-D-Glucose 6-phosphate + NADP+ <=> D-Glucono-1,5-lactone 6-phosphate + NADPH + H+ (R02736, EC 1.1.1.363, 1.1.1.49). Catalysed by glucose-6-phosphate 1-dehydrogenase: zwf (SR894_11955).
Step 2: D-Glucono-1,5-lactone 6-phosphate => 6-Phospho-D-gluconate. D-Glucono-1,5-lactone 6-phosphate + H2O <=> 6-Phospho-D-gluconate (R02035, EC 3.1.1.31). Catalysed by 6-phosphogluconolactonase: pgl (SR894_11950).
Step 3: 6-Phospho-D-gluconate => 2-Dehydro-3-deoxy-6-phospho-D-gluconate. 6-Phospho-D-gluconate <=> 2-Dehydro-3-deoxy-6-phospho-D-gluconate + H2O (R02036, EC 4.2.1.12). Catalysed by phosphogluconate dehydratase: edd (SR894_11895).
Step 4: 2-Dehydro-3-deoxy-6-phospho-D-gluconate <=> D-Glyceraldehyde 3-phosphate + Pyruvate (R05605, EC 4.1.2.14). Catalysed by 2-dehydro-3-deoxyphosphogluconate aldolase / (4S)-4-hydroxy-2-oxoglutarate aldolase: SR894_11945.

[Reaction sequence 7]
Step 1: Glycine + Lipoylprotein <=> [Protein]-S8-aminomethyldihydrolipoyllysine + CO2 (R03425, EC 1.4.4.2). Catalysed by glycine cleavage system P protein (glycine dehydrogenase): gcvP (SR894_10660).
Step 2: [Protein]-S8-aminomethyldihydrolipoyllysine + Tetrahydrofolate <=> Dihydrolipoylprotein + 5,10-Methylenetetrahydrofolate + Ammonia (R04125, EC 2.1.2.10). Catalysed by glycine cleavage system T protein (aminomethyltransferase): gcvT (SR894_10645).
Step 3: Dihydrolipoylprotein => Lipoylprotein. Dihydrolipoylprotein + NAD+ <=> Lipoylprotein + NADH + H+ (R03815, EC 1.8.1.4). Catalysed by dihydrolipoyl dehydrogenase: lpdA.
Step 4: From the substrate of step 2: Glycine + Tetrahydrofolate => Ammonia + 5,10-Methylenetetrahydrofolate. Glycine + Tetrahydrofolate + NAD+ <=> 5,10-Methylenetetrahydrofolate + Ammonia + CO2 + NADH + H+ (R01221, EC 1.4.1.27). Catalysed by glycine cleavage system P protein (glycine dehydrogenase): gcvP; dihydrolipoyl dehydrogenase: lpdA; glycine cleavage system T protein (aminomethyltransferase): gcvT; glycine cleavage system H protein: gcvH (SR894_10655).

[Reaction sequence 8]
Step 1: 3-Phospho-D-glycerate => 3-Phosphonooxypyruvate. 3-Phospho-D-glycerate + NAD+ <=> 3-Phosphonooxypyruvate + NADH + H+ (R01513, EC 1.1.1.95). Catalysed by D-3-phosphoglycerate dehydrogenase / 2-oxoglutarate reductase: SR894_14005, serA (SR894_20735), SR894_21860.
Step 2: 3-Phosphonooxypyruvate => O-Phospho-L-serine. O-Phospho-L-serine + 2-Oxoglutarate <=> 3-Phosphonooxypyruvate + L-Glutamate (R04173, EC 2.6.1.52). Catalysed by phosphoserine aminotransferase: serC (SR894_11050).
Step 3: O-Phospho-L-serine => L-Serine. O-Phospho-L-serine + H2O <=> L-Serine + Orthophosphate (R00582, EC 3.1.3.3). Catalysed by phosphoserine phosphatase: serB (SR894_06995).

[Reaction sequence 9]
Step 1: Acetyl-CoA <=> Acetyl phosphate. Acetyl-CoA + Orthophosphate <=> CoA + Acetyl phosphate (R00230, EC 2.3.1.8). Catalysed by phosphate acetyltransferase: pta (SR894_04740).
Step 2: Acetyl phosphate <=> Acetate. ATP + Acetate <=> ADP + Acetyl phosphate (R00315, EC 2.7.2.1). Catalysed by acetate kinase: SR894_04745.

[Reaction sequence 10 (genes listed for only part of it)]
Step 1: CO2 + D-Ribulose 1,5-bisphosphate => 3-Phospho-D-glycerate. Reaction R00024. No gene is listed for this step.
Step 2: 3-Phospho-D-glycerate <=> 3-Phospho-D-glyceroyl phosphate. Reaction R01512 (SR894_22805), as in step 7 of reaction sequence 1.
Step 3: 3-Phospho-D-glyceroyl phosphate <=> D-Glyceraldehyde 3-phosphate. Reaction R01061 (SR894_11250, gap), as in step 6 of reaction sequence 1.
Step 4: D-Glyceraldehyde 3-phosphate <=> Glycerone phosphate. Reaction R01015 (tpiA), as in step 5 of reaction sequence 1.
Step 5: D-Glyceraldehyde 3-phosphate + Glycerone phosphate <=> D-Fructose 1,6-bisphosphate. Reaction R01068 (fba, SR894_18245), as in step 4 of reaction sequence 1.
Step 6: D-Fructose 1,6-bisphosphate => D-Fructose 6-phosphate. Reaction R00762. No gene is listed for this step.
Step 7: D-Fructose 6-phosphate + D-Glyceraldehyde 3-phosphate <=> D-Erythrose 4-phosphate + D-Xylulose 5-phosphate. Reaction R01067 (SR894_14370, SR894_14375, tkt), as in step 1 of reaction sequence 4.
Step 8: D-Erythrose 4-phosphate + Glycerone phosphate => Sedoheptulose 1,7-bisphosphate. Sedoheptulose 1,7-bisphosphate <=> Glycerone phosphate + D-Erythrose 4-phosphate (R01829, EC 4.1.2.13). Catalysed by fructose-bisphosphate aldolase, class II: fba; fructose-bisphosphate aldolase, class I: SR894_18245.
Step 9: From the product of step 7: D-Erythrose 4-phosphate + D-Fructose 6-phosphate <=> Sedoheptulose 7-phosphate + D-Glyceraldehyde 3-phosphate. Reaction R08575 (tal), as in step 2 of reaction sequence 4.
Step 10: From the product of step 8: Sedoheptulose 1,7-bisphosphate => Sedoheptulose 7-phosphate. Reaction R01845. No gene is listed for this step.
Step 11: Sedoheptulose 7-phosphate + D-Glyceraldehyde 3-phosphate <=> D-Ribose 5-phosphate + D-Xylulose 5-phosphate. Reaction R01641 (SR894_14370, SR894_14375, tkt), as in step 3 of reaction sequence 4.
Step 12: D-Ribose 5-phosphate <=> D-Ribulose 5-phosphate. Reaction R01056 (rpiA, SR894_14445), as in step 5 of reaction sequence 4.
Step 13: From the product of step 11: D-Xylulose 5-phosphate <=> D-Ribulose 5-phosphate. Reaction R01529 (rpe), as in step 4 of reaction sequence 4.
Step 14: D-Ribulose 5-phosphate => D-Ribulose 1,5-bisphosphate. ATP + D-Ribulose 5-phosphate <=> ADP + D-Ribulose 1,5-bisphosphate (R01523, EC 2.7.1.19). Catalysed by phosphoribulokinase: SR894_13140.

[Reaction sequence 11 (genes listed for only part of it)]
Step 1: Glycine => L-Serine. 5,10-Methylenetetrahydrofolate + Glycine + H2O <=> Tetrahydrofolate + L-Serine (R00945, EC 2.1.2.1). Catalysed by glycine hydroxymethyltransferase: glyA (SR894_05910), glyA (SR894_19145).
Step 2: L-Serine => Hydroxypyruvate. Reaction R00588. No gene is listed for this step.
Step 3: Hydroxypyruvate => D-Glycerate. D-Glycerate + NAD+ <=> Hydroxypyruvate + NADH + H+ (R01388, EC 1.1.1.29). Catalysed by glycerate dehydrogenase: SR894_10460.
Step 4: D-Glycerate => 2-Phospho-D-glycerate. Reaction R08572. No gene is listed for this step.
Step 5: 2-Phospho-D-glycerate <=> Phosphoenolpyruvate. Reaction R00658 (eno), as in step 9 of reaction sequence 1.
Step 6: Phosphoenolpyruvate => Oxaloacetate. Orthophosphate + Oxaloacetate <=> H2O + Phosphoenolpyruvate + CO2 (R00345, EC 4.1.1.31). Catalysed by phosphoenolpyruvate carboxylase: ppc (SR894_07920).
Step 7: Oxaloacetate <=> (S)-Malate. Reaction R00342 (SR894_06490), as in step 10 of reaction sequence 2.
Step 8: (S)-Malate => L-Malyl-CoA. Reaction R01256. No gene is listed for this step.
Step 9: L-Malyl-CoA <=> Glyoxylate. Reaction R00473. No gene is listed for this step.
Step 10: Glyoxylate => Glycine. Reaction R00588. No gene is listed for this step.

[Further reactions]
  Acetyl-CoA => Malonyl-CoA. ATP + Acetyl-CoA + HCO3- <=> ADP + Orthophosphate + Malonyl-CoA (R00742, EC 6.4.1.2). Catalysed by acetyl-CoA carboxylase, biotin carboxylase subunit: accC (SR894_08940); acetyl-CoA carboxylase carboxyl transferase subunit alpha: accA (SR894_02140); acetyl-CoA carboxylase carboxyl transferase subunit beta: accD (SR894_09115); acetyl-CoA carboxylase biotin carboxyl carrier protein: accB (SR894_08945).
  3-Hydroxypropionyl-CoA => Propenoyl-CoA. 3-Hydroxypropionyl-CoA <=> Propenoyl-CoA + H2O (R03045, EC 4.2.1.17). Catalysed by 3-hydroxyacyl-CoA dehydrogenase / enoyl-CoA hydratase / 3-hydroxybutyryl-CoA epimerase / enoyl-CoA isomerase: fadB (SR894_12320).
  Crotonoyl-CoA <=> (S)-3-Hydroxybutanoyl-CoA. (S)-3-Hydroxybutanoyl-CoA <=> Crotonoyl-CoA + H2O (R03026, EC 4.2.1.150, 4.2.1.17). Catalysed by short-chain-enoyl-CoA hydratase: SR894_05070; 3-hydroxyacyl-CoA dehydrogenase / enoyl-CoA hydratase / 3-hydroxybutyryl-CoA epimerase / enoyl-CoA isomerase: fadB.
  (S)-3-Hydroxybutanoyl-CoA <=> Acetoacetyl-CoA. (S)-3-Hydroxybutanoyl-CoA + NAD+ <=> Acetoacetyl-CoA + NADH + H+ (R01975, EC 1.1.1.35). Catalysed by 3-hydroxyacyl-CoA dehydrogenase / enoyl-CoA hydratase / 3-hydroxybutyryl-CoA epimerase / enoyl-CoA isomerase: fadB; 3-hydroxyacyl-CoA dehydrogenase: SR894_09850.
  Acetoacetyl-CoA <=> Acetyl-CoA. 2 Acetyl-CoA <=> CoA + Acetoacetyl-CoA (R00238, EC 2.3.1.9). Catalysed by acetyl-CoA C-acetyltransferase: SR894_01505, bktB (SR894_12360), SR894_12465, SR894_21755.
  Pyruvate => Phosphoenolpyruvate. ATP + Pyruvate + H2O <=> AMP + Phosphoenolpyruvate + Orthophosphate (R00199, EC 2.7.9.2). Catalysed by pyruvate, water dikinase: ppsA (SR894_09365).
  Acetoacetyl-CoA <=> (R)-3-Hydroxybutanoyl-CoA. (R)-3-Hydroxybutanoyl-CoA + NADP+ <=> Acetoacetyl-CoA + NADPH + H+ (R01977, EC 1.1.1.36). Catalysed by acetoacetyl-CoA reductase: phbB (SR894_01720).
  Hydrogen peroxide => Oxygen. 2 Hydrogen peroxide <=> Oxygen + 2 H2O (R00009, EC 1.11.1.6). Catalysed by catalase: SR894_05310.
  beta-D-Glucose 6-phosphate => D-Glucono-1,5-lactone 6-phosphate. beta-D-Glucose 6-phosphate + NAD+ <=> D-Glucono-1,5-lactone 6-phosphate + NADH + H+ (R10907, EC 1.1.1.363). Catalysed by glucose-6-phosphate 1-dehydrogenase: zwf.
  (S)-Malate <=> Pyruvate. (S)-Malate + NAD+ <=> Pyruvate + CO2 + NADH + H+ (R00214, EC 1.1.1.38). Catalysed by malate dehydrogenase (oxaloacetate-decarboxylating): SR894_17240.
  Acetate => Acetyl-CoA. ATP + Acetate + CoA <=> AMP + Diphosphate + Acetyl-CoA (R00235, EC 6.2.1.1). Catalysed by acetyl-CoA synthetase: SR894_12455, acs (SR894_15965).
  10-Formyltetrahydrofolate => 5,10-Methenyltetrahydrofolate. 5,10-Methenyltetrahydrofolate + H2O <=> 10-Formyltetrahydrofolate + H+ (R01655, EC 3.5.4.9). Catalysed by methylenetetrahydrofolate dehydrogenase (NADP+) / methenyltetrahydrofolate cyclohydrolase: folD (SR894_10565).
  5,10-Methenyltetrahydrofolate => 5,10-Methylenetetrahydrofolate. 5,10-Methylenetetrahydrofolate + NADP+ <=> 5,10-Methenyltetrahydrofolate + NADPH (R01220, EC 1.5.1.5). Catalysed by methylenetetrahydrofolate dehydrogenase (NADP+) / methenyltetrahydrofolate cyclohydrolase: folD.
  5,10-Methylenetetrahydrofolate => 5-Methyltetrahydrofolate. 5-Methyltetrahydrofolate + NAD+ <=> 5,10-Methylenetetrahydrofolate + NADH + H+ (R07168, EC 1.5.1.54). Catalysed by methylenetetrahydrofolate reductase (NADH): metF (SR894_22845).
  3-Oxopropanoate => Acetyl-CoA. 3-Oxopropanoate + CoA + NAD+ <=> Acetyl-CoA + CO2 + NADH + H+ (R00705, EC 1.2.1.18, 1.2.1.27). Catalysed by malonate-semialdehyde dehydrogenase (acetylating) / methylmalonate-semialdehyde dehydrogenase: SR894_14060, SR894_14545, SR894_18290, SR894_18825.
  3-Oxopropanoate => Acetyl-CoA. 3-Oxopropanoate + CoA + NADP+ <=> Acetyl-CoA + CO2 + NADPH + H+ (R00706, EC 1.2.1.18). Catalysed by malonate-semialdehyde dehydrogenase (acetylating) / methylmalonate-semialdehyde dehydrogenase: SR894_14060, SR894_14545, SR894_18290, SR894_18825.
  Oxaloacetate => Phosphoenolpyruvate. ATP + Oxaloacetate <=> ADP + Phosphoenolpyruvate + CO2 (R00341, EC 4.1.1.49). Catalysed by phosphoenolpyruvate carboxykinase (ATP): SR894_06330.
  (S)-Malate <=> Pyruvate + CO2. (S)-Malate + NADP+ <=> Pyruvate + CO2 + NADPH + H+ (R00216, EC 1.1.1.40). Catalysed by malate dehydrogenase (oxaloacetate-decarboxylating)(NADP+): SR894_16130.
  L-Serine => O-Acetyl-L-serine. L-Serine + Acetyl-CoA <=> O-Acetyl-L-serine + CoA (R00586, EC 2.3.1.30). Catalysed by serine O-acetyltransferase: cysE (SR894_02710), epsC (SR894_22085).
  D-Ribose 5-phosphate <=> 5-Phospho-alpha-D-ribose 1-diphosphate. ATP + D-Ribose 5-phosphate <=> AMP + 5-Phospho-alpha-D-ribose 1-diphosphate (R01049, EC 2.7.6.1). Catalysed by ribose-phosphate pyrophosphokinase: SR894_13860.
  Pyruvate => Acetyl-CoA. Pyruvate + CoA + NAD+ <=> Acetyl-CoA + CO2 + NADH + H+ (R00209, EC 1.2.1.104). Catalysed by pyruvate dehydrogenase E1 component: aceE (SR894_16005); dihydrolipoyl dehydrogenase: lpdA; pyruvate dehydrogenase E2 component (dihydrolipoyllysine-residue acetyltransferase): aceF (SR894_16000).
  Crotonoyl-CoA => Butanoyl-CoA. Butanoyl-CoA + NAD+ <=> Crotonoyl-CoA + NADH + H+ (R01171, EC 1.3.1.44). Catalysed by enoyl-[acyl-carrier protein] reductase / trans-2-enoyl-CoA reductase (NAD+): fabV (SR894_14275).
  (S)-3-Hydroxybutanoyl-CoA <=> Acetoacetyl-CoA. (S)-3-Hydroxybutanoyl-CoA + NADP+ <=> Acetoacetyl-CoA + NADPH + H+ (R01976, EC 1.1.1.157). Catalysed by 3-hydroxybutyryl-CoA dehydrogenase: SR894_05065, SR894_09795.
  2-Oxoglutarate => Succinyl-CoA. 2-Oxoglutarate + CoA + NAD+ <=> Succinyl-CoA + CO2 + NADH + H+ (R08549, EC 1.2.1.105). Catalysed by 2-oxoglutarate dehydrogenase E1 component: SR894_05375; dihydrolipoyl dehydrogenase: lpdA; 2-oxoglutarate dehydrogenase E2 component (dihydrolipoamide succinyltransferase): odhB.
  alpha-D-Glucose 6-phosphate <=> beta-D-Fructose 6-phosphate (R02740, EC 5.3.1.9). Catalysed by glucose-6-phosphate isomerase: pgi.
  L-Serine => Ammonia + Pyruvate. L-Serine <=> Pyruvate + Ammonia (R00220, EC 4.3.1.17, 4.3.1.19). Catalysed by L-serine dehydratase: SR894_15005, SR894_19115; threonine dehydratase: ilvA (SR894_22655).
  Formate => CO2. Formate + NAD+ <=> H+ + CO2 + NADH (R00519, EC 1.17.1.9). Catalysed by formate dehydrogenase major subunit: SR894_18055, fdhF (SR894_19190), fdhF (SR894_20500); formate dehydrogenase iron-sulfur subunit: fdh3B (SR894_18050), SR894_20495; formate dehydrogenase subunit delta: SR894_20510; formate dehydrogenase subunit gamma: SR894_18045, SR894_20490; formate dehydrogenase beta subunit: SR894_19195.
  D-Gluconic acid => 6-Phospho-D-gluconate. ATP + D-Gluconic acid <=> ADP + 6-Phospho-D-gluconate (R01737, EC 2.7.1.12). Catalysed by gluconokinase: SR894_05140.
  Formaldehyde => Formate. S-Formylglutathione + H2O <=> Formate + Glutathione (R00527, EC 3.1.2.12). Catalysed by S-formylglutathione hydrolase: fghA (SR894_14985).
  Formaldehyde => Formate. Formaldehyde + NAD+ + H2O <=> Formate + NADH + H+ (R00604, EC 1.2.1.46). Catalysed by glutathione-independent formaldehyde dehydrogenase: fdhA (SR894_19200).
  Formaldehyde => Formate. S-(Hydroxymethyl)glutathione + NAD+ <=> S-Formylglutathione + NADH + H+ (R06983, EC 1.1.1.284). Catalysed by S-(hydroxymethyl)glutathione dehydrogenase / alcohol dehydrogenase: SR894_14990.

This pathway is Carbon metabolism - Vreelandella neptunia ATCC BAA-805.
KEGG pathway hnp01200
Class: Pathway map

[Modules complete in this genome]
  Serine biosynthesis, glycerate-3P => serine (M00020)
  Citrate cycle, first carbon oxidation, oxaloacetate => 2-oxoglutarate (M00010)
  Citrate cycle, second carbon oxidation, 2-oxoglutarate => oxaloacetate (M00011)
  Glyoxylate cycle (M00012)
  Glycolysis, core module involving three-carbon compounds (M00002)
  PRPP biosynthesis, ribose-5P => PRPP (M00005)
  Glycolysis (Embden-Meyerhof pathway), glucose => pyruvate (M00001)
  Pentose phosphate pathway, non-oxidative phase, fructose-6P => ribose-5P (M00007)
  Entner-Doudoroff pathway, glucose-6P => glyceraldehyde-3P + pyruvate (M00008)
  Citrate cycle (TCA cycle, Krebs cycle) (M00009)
  Glycine cleavage system (M00621)
  Phosphate acetyltransferase-acetate kinase pathway, acetyl-CoA => acetate (M00579)
  CAM (Crassulacean acid metabolism), dark (M00168)
  Pyruvate oxidation, pyruvate => acetyl-CoA (M00307)
  Methylcitrate cycle (M00982)
